One subsystem of AGORA2 Salmonella enterica subsp enterica serovar Typhi str Ty21a, a genome-scale metabolic model of Salmonella enterica subsp enterica serovar Typhi str Ty21a, version 2.01: 20 reactions and 38 genes.

1. aspartate kinase, irreversible
   L-aspartate + ATP => 4-Phospho-L-aspartate + ADP  (cytosol)
   Genes: 527001.3.1.peg or 527001.3.3738.peg or 527001.3.4420.peg

2. aspartate-semialdehyde dehydrogenase, EC 1.2.1.11
   L-Aspartate 4-semialdehyde + Nicotinamide adenine dinucleotide phosphate + hydrogenphosphate <=> 4-Phospho-L-aspartate + proton + Nicotinamide adenine dinucleotide phosphate - reduced  (cytosol)
   Genes: 527001.3.4266_2.peg or 527001.3.538_2.peg

3. Choline sulfate sulfohydrolase, EC 3.1.6.6
   Choline sulfate + Water => Choline + proton + sulfate  (cytosol)
   Genes: TY21A_RS23825

4. choline dehydrogenase, EC 1.1.1.-, 1.1.1.1
   Choline + Nicotinamide adenine dinucleotide => betaine aldehyde + proton + Nicotinamide adenine dinucleotide - reduced  (cytosol)
   Genes: WP_000864933.1 or WP_000787713.1 or TY21A_RS08485 or TY21A_RS07580

5. homoserine dehydrogenase (NADH), EC 1.1.1.3
   L-homoserine + Nicotinamide adenine dinucleotide <=> L-Aspartate 4-semialdehyde + proton + Nicotinamide adenine dinucleotide - reduced  (cytosol)
   Genes: 527001.3.1_1.peg or 527001.3.3738_1.peg

6. homoserine dehydrogenase (NADPH), EC 1.1.1.3
   L-homoserine + Nicotinamide adenine dinucleotide phosphate <=> L-Aspartate 4-semialdehyde + proton + Nicotinamide adenine dinucleotide phosphate - reduced  (cytosol)
   Genes: 527001.3.1.peg or 527001.3.3738.peg

7. homoserine kinase, EC 2.7.1.39
   ATP + L-homoserine => ADP + proton + O-phosphonato-L-homoserine(2-)  (cytosol)
   Genes: 527001.3.2_6.peg

8. Threonine Synthase, EC 4.2.3.1
   Water + O-phosphonato-L-homoserine(2-) => hydrogenphosphate + L-threonine  (cytosol)
   Genes: 527001.3.3.peg

9. Threonine aldolase
   L-threonine => Acetaldehyde + Glycine  (cytosol)
   Genes: 527001.3.2140.peg

10. glycine-cleavage complex, EC 1.4.4.2
   Glycine + proton + Lipoylprotein => S-Aminomethyldihydrolipoylprotein + Carbon dioxide  (cytosol)
   Genes: TY21A_RS15105

11. glycine cleavage complex, EC 2.1.2.10
   S-Aminomethyldihydrolipoylprotein + 5,6,7,8-Tetrahydrofolate => Dihydrolipolprotein + 5,10-Methylenetetrahydrofolate + Ammonium  (cytosol)
   Genes: (TY21A_RS15110 and TY21A_RS15115) or (WP_001028592.1 or TY21A_RS01815)

12. glycine-cleavage complex, EC 1.8.1.4
   Dihydrolipolprotein + Nicotinamide adenine dinucleotide => proton + Lipoylprotein + Nicotinamide adenine dinucleotide - reduced  (cytosol)
   Genes: (TY21A_RS15105 and TY21A_RS15110) or (unknown gene and TY21A_RS15110 and unknown gene) or WP_000972986.1

13. Glycine Hydroxymethyltransferase, Reversible, EC 2.1.2.1
   L-serine + 5,6,7,8-Tetrahydrofolate <=> Glycine + Water + 5,10-Methylenetetrahydrofolate  (cytosol)
   Genes: 527001.3.327.peg or 527001.3.3733.peg

14. glycine C-acetyltransferase irreversible
   Acetyl-CoA + Glycine => L-2-amino-3-oxobutanoic acid + Coenzyme A  (cytosol)
   Genes: 527001.3.4072_4.peg

15. L-threonine dehydrogenase, EC 1.1.1.103
   Nicotinamide adenine dinucleotide + L-threonine => L-2-amino-3-oxobutanoic acid + proton + Nicotinamide adenine dinucleotide - reduced  (cytosol)
   Genes: 527001.3.4073.peg

16. L-Threonine Deaminase, EC 4.3.1.19
   L-threonine => 2-Oxobutanoate + Ammonium  (cytosol)
   Genes: 527001.3.2068_1.peg or 527001.3.2069_1.peg or 527001.3.3384_2.peg or 527001.3.3616_3.peg

17. O-carbamoyl-L-serine ammonia-lyase (decarboxylating; pyruvate-forming)
   Water + proton + O-Carbamoyl-L-serine <=> Carbon dioxide + 2 Ammonium + Pyruvate  (cytosol)
   Genes: WP_000443204.1 or WP_000626388.1 or WP_000624274.1

18. Phosphoserine Transaminase, EC 2.6.1.52
   3-phosphonatooxypyruvate(3-) + L-glutamate => 2-Oxoglutarate + O-Phospho-L-serine  (cytosol)
   Genes: 527001.3.2099_2.peg

19. Phosphoserine Phosphatase (L-Serine), EC 3.1.3.3
   Water + O-Phospho-L-serine => hydrogenphosphate + L-serine  (cytosol)
   Genes: 527001.3.4944_4.peg or 527001.3.4945_4.peg or 527001.3.709_4.peg

20. d_Serine deaminase, EC 4.3.1.18
   D-serine => Ammonium + Pyruvate  (cytosol)
   Genes: WP_015606267.1 or TY21A_RS18935

Genes: 527001.3.4266_2.peg, 527001.3.538_2.peg, 527001.3.1.peg, 527001.3.3738.peg, 527001.3.4420.peg, WP_000864933.1, WP_000787713.1, TY21A_RS08485, TY21A_RS07580, TY21A_RS23825, TY21A_RS15105, TY21A_RS15110, TY21A_RS15115, WP_001028592.1, TY21A_RS01815, WP_000972986.1, 527001.3.327.peg, 527001.3.3733.peg, 527001.3.4072_4.peg, 527001.3.1_1.peg, 527001.3.3738_1.peg, 527001.3.2_6.peg, WP_000443204.1, WP_000626388.1, WP_000624274.1, 527001.3.2099_2.peg, 527001.3.4944_4.peg, 527001.3.4945_4.peg, 527001.3.709_4.peg, WP_015606267.1, TY21A_RS18935, 527001.3.2140.peg, 527001.3.4073.peg, 527001.3.2068_1.peg, 527001.3.2069_1.peg, 527001.3.3384_2.peg, 527001.3.3616_3.peg, 527001.3.3.peg

Subsystem: Glycine, serine, alanine, and threonine metabolism